One subsystem of KBase model GCF_001011035.1, a genome-scale metabolic model of Streptomyces sp. CNQ-509: 5 reactions and 7 genes.
The model file names no subsystems; reactions are grouped by the subsystem or pathway that their identifiers have in BiGG, VMH, KEGG or MetaCyc, so a group may be only a fragment of its pathway.

- 5-Carboxymethyl-2-hydroxymuconate <=> 5-Carboxy-2-oxohept-3-enedioate in the cytosol. 5-Carboxymethyl-2-hydroxymuconate delta2,delta4-2-oxo,delta3-isomerase (EC 5.3.3.10), encoded by AA958_RS25660.
- H+ + 5-Carboxy-2-oxohept-3-enedioate => CO2 + 2-Hydroxyhepta-2,4-dienedioate in the cytosol. 5-Oxopent-3-ene-1,2,5-tricarboxylate carboxy-lyase (EC 4.1.1.68), encoded by AA958_RS10695.
- 2-Hydroxyhepta-2,4-dienedioate => 2-Oxohept-3-enedioate in the cytosol. rxn02885 (EC 5.3.2.M1, 5.3.3.-), encoded by AA958_RS10695.
- H+ + L-Tyrosine => CO2 + Tyramine in the cytosol. L-tyrosine carboxy-lyase (tyramine-forming) (EC 4.1.1.25, 4.1.1.28), encoded by AA958_RS04320 and AA958_RS07990 and AA958_RS07535 and AA958_RS32655.
- H2O + O2 + Tyramine => NH3 + H2O2 + 4-Hydroxyphenylacetaldehyde in the cytosol. Tyramine:oxygen oxidoreductase(deaminating)(flavin-containing) (EC 1.4.3.21, 1.4.3.4, 1.4.3.6), encoded by AA958_RS06970.

Subsystem: Tyrosine metabolism